One subsystem of workspaceWorkingMsiModel25Aug (franciscozorrilla/Chalmers-iGEM2018), a genome-scale metabolic model of an organism or community that the file does not name: 5 reactions.

- 2 H2O2 → 2 H2O + O2 in the system. HMR_3984 (EC 1.11.1.6), no gene assigned.
- H+ + NADPH + O2 → H2O2 + NADP+ in the system. HMR_7701 (EC 1.6.3.1, 1.11.1.-), no gene assigned.
- NADPH + O2 → H+ + NADP+ + O2- in the system. HMR_9838 (EC 1.6.3.-), no gene assigned.
- 2 H+ + 2 O2- → H2O2 + O2 in the system. HMR_3960 (EC 1.15.1.1), no gene assigned.
- NADH + NADP+ → NAD+ + NADPH in the system. HMR_4271 (EC 1.6.1.1, 1.6.1.2), no gene assigned.

Subsystem: ROS detoxification